One subsystem of Pseudomonas_aeruginosa_T63266_SEED_model (liaochen1988/Source_code_for_Pseudomonas_Metabolomics_Paper), a genome-scale metabolic model of Pseudomonas aeruginosa: 6 reactions and 8 genes.
The model file names no subsystems; reactions are grouped by the subsystem or pathway that their identifiers have in BiGG, VMH, KEGG or MetaCyc, so a group may be only a fragment of its pathway.

1. dTTP:alpha-D-glucose-1-phosphate thymidylyltransferase, EC 2.7.7.24
   Glucose-1-phosphate + TTP <-> PPi + dTDPglucose  (cytosol_0)
   Genes: fig|287.6635.peg.5702

2. dTDPglucose 4,6-hydro-lyase, EC 4.2.1.46
   dTDPglucose -> H2O + dTDP-4-oxo-6-deoxy-D-glucose  (cytosol_0)
   Genes: fig|287.6635.peg.5700

3. dTDP-4-dehydro-6-deoxy-D-glucose 3,5-epimerase, EC 5.1.3.13
   dTDP-4-oxo-6-deoxy-D-glucose <-> dTDP-4-oxo-L-rhamnose  (cytosol_0)
   Genes: fig|287.6635.peg.5703

4. dTDP-6-deoxy-L-mannose:NADP+ 4-oxidoreductase, EC 1.1.1.133
   NADP + dTDP-rhamnose <-> NADPH + H+ + dTDP-4-oxo-L-rhamnose  (cytosol_0)
   Genes: (fig|287.6635.peg.5701 or fig|287.6635.peg.916 or fig|287.6635.peg.2762) or (fig|287.6635.peg.916 or fig|287.6635.peg.2762 or fig|287.6635.peg.5701)

5. 1D myo Inositol 3 phosphate phosphohydrolase, EC 3.1.3.25
   H2O + Inositol 3-phosphate -> Phosphate + L-Inositol  (cytosol_0)
   Genes: fig|287.6635.peg.1176

6. ATP:D-glucose 6-phosphotransferase, EC 2.7.1.1, 2.7.1.2
   ATP + D-Glucose <-> ADP + H+ + D-glucose-6-phosphate  (cytosol_0)
   Genes: fig|287.6635.peg.1819

Genes: fig|287.6635.peg.5703, fig|287.6635.peg.5700, fig|287.6635.peg.5702, fig|287.6635.peg.1176, fig|287.6635.peg.1819, fig|287.6635.peg.5701, fig|287.6635.peg.916, fig|287.6635.peg.2762

Subsystem: Streptomycin biosynthesis